2014_09_19_dead (marichards/methanococcus): Arginine and proline metabolism
Organism: an organism or community that the file does not name
11 reactions and 8 genes.
The model file names no subsystems; reactions are grouped by the subsystem or pathway that their identifiers have in BiGG, VMH, KEGG or MetaCyc, so a group may be only a fragment of its pathway.

1. N2-Acetyl-L-ornithine:2-oxoglutarate aminotransferase (rxn01637_c0), EC 2.6.1.11
   2-Oxoglutarate + N-Acetylornithine ⇌ L-Glutamate + 2-Acetamido-5-oxopentanoate  (cytosol)
   Genes: mmp1101

2. Acetyl-CoA:L-glutamate N-acetyltransferase (rxn00192_c0), EC 2.3.1.1
   Acetyl-CoA + L-Glutamate → H + CoA + N-Acetyl-L-glutamate  (cytosol)
   Genes: mmp0897

3. N2-Acetyl-L-ornithine:L-glutamate N-acetyltransferase (rxn01636_c0), EC 2.3.1.35
   L-Glutamate + N-Acetylornithine ⇌ N-Acetyl-L-glutamate + Ornithine  (cytosol)
   Genes: mmp0897

4. ATP:N-acetyl-L-glutamate 5-phosphotransferase (rxn01917_c0), EC 2.7.2.8
   H + ATP + N-Acetyl-L-glutamate ⇌ ADP + n-acetylglutamyl-phosphate  (cytosol)
   Genes: mmp0063

5. N-Acetyl-L-glutamate-5-semialdehyde:NADP+ 5-oxidoreductase (rxn02465_c0), EC 1.2.1.38
   NADPH + n-acetylglutamyl-phosphate → NADP + Phosphate + 2-Acetamido-5-oxopentanoate  (cytosol)
   Genes: mmp0116

6. Carbamoyl-phosphate:L-ornithine carbamoyltransferase (rxn01019_c0), EC 2.1.3.3
   Carbamoylphosphate + Ornithine → 2 H + Phosphate + Citrulline  (cytosol)
   Genes: mmp0553

7. N2-Acetyl-L-ornithine amidohydrolase (rxn00469_c0), EC 3.5.1.14, 3.5.1.16
   H2O + N-Acetylornithine ⇌ Acetate + Ornithine  (cytosol)
   Genes: mmp1398

8. L-Ornithine carboxy-lyase (rxn00470_c0), EC 4.1.1.17
   H + Ornithine → CO2 + Putrescine  (cytosol)

9. L-Ornithine ammonia-lyase(cyclizing) (rxn00471_c0), EC 4.3.1.12
   Ornithine → H + NH3 + L-Proline  (cytosol)

10. Arginine carboxy-lyase (rxn00405_c0), EC 4.1.1.19
   H + L-Arginine → CO2 + Agmatine  (cytosol)
   Genes: mmp1582

11. Agmatine amidinohydrolase (rxn00858_c0), EC 3.5.3.11
   H2O + Agmatine → Putrescine + Urea  (cytosol)
   Genes: mmp1585